One subsystem of GCA_025148125.1 (dienerlab/2026_strain_course), a genome-scale metabolic model of an organism or community that the file does not name: 11 reactions and 3 genes.

1. 5,6-Dihydrouracil:NADP+ oxidoreductase, EC 1.3.1.2
   NADP + Hydrouracil <=> H+ + NADPH + Uracil  (cytosol)
   Genes: CP102267_1_1299
   KEGG R00978; MetaNetX MNXR97814

2. 5,6-Dihydrothymine:NADP+ oxidoreductase, EC 1.3.1.2
   NADP + Dihydrothymine <=> H+ + NADPH + Thymine  (cytosol)
   Genes: CP102267_1_1299
   MetaNetX MNXR97815

3. 5,6-Dihydrouracil amidohydrolase, EC 3.5.2.2
   H2O + Hydrouracil => H+ + 3-Ureidopropanoate  (cytosol)
   Genes: CP102267_1_1369
   KEGG R02269; MetaNetX MNXR97432

4. N-Carbamoyl-beta-alanine amidohydrolase, EC 3.5.1.6
   H2O + 2 H+ + 3-Ureidopropanoate => CO2 + NH3 + beta-Alanine  (cytosol)
   Genes: CP102267_1_384
   KEGG R00905; MetaNetX MNXR96347

5. 5,6-Dihydrothymine amidohydrolase, EC 3.5.2.2
   H2O + Dihydrothymine <=> H+ + 3-Ureidoisobutyrate  (cytosol)
   Genes: CP102267_1_1369

6. 3-Ureidoisobutyrate amidohydrolase, EC 3.5.1.6
   H2O + 2 H+ + 3-Ureidoisobutyrate => CO2 + NH3 + 3-Aminoisobutanoate  (cytosol)
   Genes: CP102267_1_384

7. 3-Ureidoisobutyrate amidohydrolase, EC 3.5.1.6
   H2O + 2 H+ + 3-Ureidoisobutyrate => CO2 + NH3 + D-3-Amino-isobutanoate  (cytosol)
   Genes: CP102267_1_384

8. 3-Ureidoisobutyrate amidohydrolase, EC 3.5.1.6
   H2O + 2 H+ + 3-Ureidoisobutyrate => CO2 + NH3 + L-3-Amino-isobutyrate  (cytosol)
   Genes: CP102267_1_384

9. 5,6-dihydro-5-fluorouracil:NADP+ 5-oxidoreductase, EC 1.3.1.2
   H+ + NADPH + 5-FU <=> NADP + 5-Fluorodihydrouracil  (cytosol)
   Genes: CP102267_1_1299
   KEGG R08226; MetaNetX MNXR95070

10. 5,6-dihydro-5-fluorouracil amidohydrolase, EC 3.5.2.2
   H2O + 5-Fluorodihydrouracil <=> H+ + 2-Fluoro-3-ureidopropionic acid  (cytosol)
   Genes: CP102267_1_1369
   KEGG R08227; MetaNetX MNXR95055

11. alpha-fluoro-beta-ureidopropionic acid amidohydrolase, EC 3.5.1.6
   H2O + 2 H+ + 2-Fluoro-3-ureidopropionic acid => CO2 + NH3 + alpha-Fluoro-beta-alanine  (cytosol)
   Genes: CP102267_1_384
   KEGG R08228; MetaNetX MNXR95504

Subsystem: thymine degradation